Lactobacillus plantarum strain E2C5 (Tjmoutinho/Lactobacillus): Glycine, serine and threonine metabolism
Organism: Lactiplantibacillus plantarum
21 reactions and 30 genes.
The model file names no subsystems; reactions are grouped by the subsystem or pathway that their identifiers have in BiGG, VMH, KEGG or MetaCyc, so a group may be only a fragment of its pathway.

reaction | equation | compartment | EC | gene rule | PMID
rxn00337_c: ATP:L-aspartate 4-phosphotransferase | ATP + L-Aspartate <-> ADP + 4-Phospho-L-aspartate | cytosol | 2.7.2.4 | (1590_._194_._peg_._1640 or 1590_._194_._peg_._3203) or 1590_._194_._peg_._581 | -
rxn01643_c: L-Aspartate-4-semialdehyde:NADP+ oxidoreductase (phosphorylating) | NADPH + H+ + 4-Phospho-L-aspartate -> NADP + Phosphate + L-Aspartate4-semialdehyde | cytosol | 1.2.1.11 | 1590_._194_._peg_._2794 or 1590_._194_._peg_._2794 | -
rxn01301_c: L-Homoserine:NAD+ oxidoreductase | NAD + L-Homoserine <-> NADH + H+ + L-Aspartate4-semialdehyde | cytosol | 1.1.1.3 | (1590_._194_._peg_._2809 or 1590_._194_._peg_._763) or (1590_._194_._peg_._2809 or 1590_._194_._peg_._763) | -
rxn01302_c: L-Homoserine:NADP+ oxidoreductase | NADP + L-Homoserine <-> NADPH + H+ + L-Aspartate4-semialdehyde | cytosol | 1.1.1.3 | (1590_._194_._peg_._2809 or 1590_._194_._peg_._763) or (1590_._194_._peg_._2809 or 1590_._194_._peg_._763) | -
rxn01102_c: ATP:(R)-glycerate 3-phosphotransferase | ATP + Glycerate <-> ADP + H+ + 3-Phosphoglycerate | cytosol | 2.7.1.31 | 1590_._194_._peg_._1916 | -
rxn01101_c: 3-Phospho-D-glycerate:NAD+ 2-oxidoreductase | NAD + 3-Phosphoglycerate <-> NADH + H+ + 3-Phosphonooxypyruvate | cytosol | 1.1.1.95 | 1590_._194_._peg_._1647 or 1590_._194_._peg_._2621 or 1590_._194_._peg_._299 | -
rxn02914_c: 3-Phosphoserine:2-oxoglutarate aminotransferase | 2-Oxoglutarate + phosphoserine <-> L-Glutamate + 3-Phosphonooxypyruvate | cytosol | 2.6.1.52 | 1590_._194_._peg_._300 | -
rxn01013_c: D-Glycerate:NADP+ 2-oxidoreductase | NADP + Glycerate <-> NADPH + H+ + Hydroxypyruvate | cytosol | 1.1.1.79, 1.1.1.81 | 1590_._194_._peg_._629 or 1590_._194_._peg_._629 | -
rxn01011_c: D-Glycerate:NAD+ 2-oxidoreductase | NAD + Glycerate <-> NADH + H+ + Hydroxypyruvate | cytosol | 1.1.1.26, 1.1.1.29, 1.1.1.81 | 1590_._194_._peg_._629 or 1590_._194_._peg_._629 or 1590_._194_._peg_._629 | -
rxn01300_c: ATP:L-homoserine O-phosphotransferase | ATP + L-Homoserine <-> ADP + H+ + O-Phospho-L-homoserine | cytosol | 2.7.1.39 | 1590_._194_._peg_._764 | -
rxn01069_c: O-phospho-L-homoserine phosphate-lyase (adding water;L-threonine-forming) | H2O + O-Phospho-L-homoserine -> Phosphate + L-Threonine | cytosol | 4.2.3.1, 4.2.99.2 | 1590_._194_._peg_._2649 | -
rxn00404_c: L-Arginine:glycine amidinotransferase | Glycine + L-Arginine <-> Ornithine + Glycocyamine | cytosol | 2.1.4.1 | 1590_._194_._peg_._4 or 1590_._194_._peg_._65 | -
rxn12191_c: rxn12191 | NADP + Choline <-> NADPH + H+ + Betaine aldehyde | cytosol | 1.1.1.-, 1.1.1.1 | 1590_._194_._peg_._103 or 1590_._194_._peg_._1154 or 1590_._194_._peg_._2013 or 1590_._194_._peg_._2157 or 1590_._194_._peg_._421 | -
rxn10770_c: choline dehydrogenase | NAD + Choline <-> NADH + H+ + Betaine aldehyde | cytosol | 1.1.1.1 | 1590_._194_._peg_._103 or 1590_._194_._peg_._1154 or 1590_._194_._peg_._2013 or 1590_._194_._peg_._2157 or 1590_._194_._peg_._421 | -
rxn00742_c: L-cystathionine cysteine-lyase (deaminating; 2-oxobutanoate-forming) | H2O + Cystathionine -> NH3 + L-Cysteine + 2-Oxobutyrate | cytosol | 4.4.1.1 | 1590_._194_._peg_._352 | -
rxn05909_c: L-serine hydro-lyase (adding hydrogen sulfide, L-cysteine-forming) | L-Serine + H+ + H2S <-> H2O + L-Cysteine | cytosol | 4.2.1.22 | 1590_._194_._peg_._353 | -
rxn00166_c: D-serine ammonia-lyase | D-Serine -> NH3 + Pyruvate | cytosol | 4.3.1.18 | 1590_._194_._peg_._2633 | -
rxn00165_c: L-serine ammonia-lyase | L-Serine -> NH3 + Pyruvate | cytosol | 4.2.1.13, 4.3.1.17, 4.3.1.19 | 1590_._194_._peg_._555 and 1590_._194_._peg_._556 | -
rxn00692_c: 5,10-Methylenetetrahydrofolate:glycine hydroxymethyltransferase | H2O + Glycine + 5-10-Methylenetetrahydrofolate <-> L-Serine + Tetrahydrofolate | cytosol | 2.1.2.1 | 1590_._194_._peg_._3267 | -
rxn01964_c: L-serine hydro-lyase [adding 1-C-(indol-3-yl)glycerol 3-phosphate; L-tryptophan and glyceraldehyde-3-phosphate-forming] | L-Serine + Indoleglycerol phosphate -> H2O + L-Tryptophan + Glyceraldehyde3-phosphate | cytosol | 4.2.1.20 | 1590_._194_._peg_._1149 and 1590_._194_._peg_._1150 | -
rxn06600_c: S-aminomethyldihydrolipoylprotein:(6S)-tetrahydrofolate aminomethyltransferase (ammonia-forming) | Tetrahydrofolate + S-Aminomethyldihydrolipoylprotein -> NH3 + 5-10-Methylenetetrahydrofolate + Dihydrolipolprotein | cytosol | 2.1.2.10 | 1590_._194_._peg_._2684 | -